One subsystem of Lactobacillus sakei strain Probio65 (Tjmoutinho/Lactobacillus), a genome-scale metabolic model of Latilactobacillus sakei: 3 reactions and 2 genes.
The model file names no subsystems; reactions are grouped by the subsystem or pathway that their identifiers have in BiGG, VMH, KEGG or MetaCyc, so a group may be only a fragment of its pathway.

1. glutamate racemase, EC 5.1.1.3
   L-Glutamate ⇌ D-Glutamate  (cytosol)
   Genes: 1599__SBML_DOT5SBML_DOT__peg_._1557

2. UDP-N-acetylmuramoyl-L-alanine:D-glutamate ligase(ADP-forming), EC 6.3.2.9
   ATP + D-Glutamate + UDP-N-acetylmuramoyl-L-alanine → ADP + Phosphate + H+ + UDP-N-acetylmuramoyl-L-alanyl-D-glutamate  (cytosol)
   Genes: 1599__SBML_DOT5SBML_DOT__peg_._1904

3. UDP-N-acetylmuramate:L-alanine ligase (ADP-forming), EC 6.3.2.8
   ATP + L-Alanine + UDP-MurNAc → ADP + Phosphate + H+ + UDP-N-acetylmuramoyl-L-alanine  (cytosol)

Subsystem: D-Glutamine and D-glutamate metabolism